Anthocyanin biosynthesis in Companilactobacillus versmoldensis DSM 14857 = KCTC 3814
Subsystem of Lactobacillus versmoldensis DSM 14857 = KCTC 3814 (Tjmoutinho/Lactobacillus), a genome-scale metabolic model of Companilactobacillus versmoldensis DSM 14857 = KCTC 3814. It holds 6 reactions and 1 gene.
The model file names no subsystems; reactions are grouped by the subsystem or pathway that their identifiers have in BiGG, VMH, KEGG or MetaCyc, so a group may be only a fragment of its pathway.

reaction | equation | compartment | EC | gene rule | PMID
hydroxycinnamoyl-CoA:anthocyanidin 3,5-diglucoside 5-O-glucoside-6'''-O-hydroxycinnamoyltransferase | 4-Coumaroyl-CoA + Pelargonin <=> CoA + Pelargonidin 3-O-beta-D-glucoside 5-O-(6-coumaroyl-beta-D-glucoside) | cytosol | 2.3.1.153 | 1423815_._3_._peg_._1541 | -
hydroxycinnamoyl-CoA:anthocyanidin 3,5-diglucoside 5-O-glucoside-6'''-O-hydroxycinnamoyltransferase | Caffeoyl-CoA + Cyanin <=> CoA + Cyanidin 3-glucoside 5-caffeoylglucoside | cytosol | 2.3.1.153 | 1423815_._3_._peg_._1541 | -
hydroxycinnamoyl-CoA:anthocyanidin 3,5-diglucoside 5-O-glucoside-6'''-O-hydroxycinnamoyltransferase | Caffeoyl-CoA + Delphin <=> CoA + Delphinidin 3-glucoside 5-caffoyl-glucoside | cytosol | 2.3.1.153 | 1423815_._3_._peg_._1541 | -
hydroxycinnamoyl-CoA:anthocyanidin 3,5-diglucoside 5-O-glucoside-6'''-O-hydroxycinnamoyltransferase | 4-Coumaroyl-CoA + Delphin <=> CoA + Delphinidin 3-O-beta-D-glucoside 5-O-(6-coumaroyl-beta-D-glucoside) | cytosol | 2.3.1.153 | 1423815_._3_._peg_._1541 | -
hydroxycinnamoyl-CoA:anthocyanidin 3,5-diglucoside 5-O-glucoside-6'''-O-hydroxycinnamoyltransferase | Caffeoyl-CoA + Pelargonin <=> CoA + Pelargonidin 3-glucoside 5-caffeoylglucoside | cytosol | 2.3.1.153 | 1423815_._3_._peg_._1541 | -
hydroxycinnamoyl-CoA:anthocyanidin 3,5-diglucoside 5-O-glucoside-6'''-O-hydroxycinnamoyltransferase | 4-Coumaroyl-CoA + Cyanin <=> CoA + Cyanidin 3-O-beta-D-glucoside 5-O-(6-coumaroyl-beta-D-glucoside) | cytosol | 2.3.1.153 | 1423815_._3_._peg_._1541 | -